Folate biosynthesis in an organism or community that the file does not name
Subsystem of SRR9220670.asm1 (Gibbons-Lab/2021_microbiome_course_data), a genome-scale metabolic model of an organism or community that the file does not name. It holds 4 reactions and 2 genes.
The model file names no subsystems; reactions are grouped by the subsystem or pathway that their identifiers have in BiGG, VMH, KEGG or MetaCyc, so a group may be only a fragment of its pathway.

reaction | equation | compartment | EC | gene rule | PMID
DACL | 4-aminobenzoate-glutamate + H2O + H+ <=> 4-Aminobenzoate + D-Glutamate | cytosol | - | - | -
DHPS: Dihydropteroate synthase | 2 Amino 4 hydroxy 6 hydroxymethyl 7 8 dihydropteridine + 4-Aminobenzoate => Dihydropteroate + H2O | cytosol | - | k141_36_26 | -
DHNPA_1: Dihydroneopterin aldolase | Dihydroneopterin => 2 Amino 4 hydroxy 6 hydroxymethyl 7 8 dihydropteridine + Glycolaldehyde | cytosol | - | k141_54_42 | -
PABB | Chorismate + Ammonium => 4-amino-4-deoxychorismate + H2O | cytosol | 2.6.1.85 | - | -